Heme synthesis in Enterococcus faecalis ATCC 19433
Subsystem of AGORA2 Enterococcus faecalis ATCC 19433, a genome-scale metabolic model of Enterococcus faecalis ATCC 19433, version 2.01. It holds 7 reactions and 2 genes.

- Fe2+ + Protoporphyrin => 2 H+ + Protoheme in the cytosol. Ferrochelatase, Cytosol, encoded by WMC_RS12260. MetaNetX MNXR70157.
- L-Glutamate 1-semialdehyde <=> 5-Amino-4-oxopentanoate in the cytosol. glutamate-1-semialdehyde aminotransferase (EC 5.4.3.8), no gene assigned. MetaNetX MNXR2422.
- 2 5-Amino-4-oxopentanoate => 2 H2O + H+ + Porphobilinogen in the cytosol. Porphobilinogen Synthase (EC 4.2.1.24), no gene assigned. Rhea 24067; KEGG R00036; MetaNetX MNXR103095.
- H2O + 4 Porphobilinogen => Hydroxymethylbilane + 4 Ammonium in the cytosol. Hydroxymethylbilane Synthase (EC 2.5.1.61, 4.3.1.8), no gene assigned. Rhea 13188; KEGG R00084; MetaNetX MNXR100658.
- Hydroxymethylbilane => H2O + Uroporphyrinogen III in the cytosol. Uroporphyrinogen-Iii Synthase (EC 4.2.1.75), no gene assigned. KEGG R03165; MetaNetX MNXR105139.
- 4 H+ + Uroporphyrinogen III => 4 CO2 + Coproporphyrinogen III in the cytosol. Uroporphyrinogen Decarboxylase (Uroporphyrinogen Iii) (EC 4.1.1.37), no gene assigned. KEGG R03197; MetaNetX MNXR105140.
- Coproporphyrinogen III + 2 H+ + O2 => 2 CO2 + 2 H2O + Protoporphyrinogen IX in the cytosol. Coproporphyrinogen Oxidase (O2 Required) (EC 1.3.3.3), encoded by WMC_RS09370. Rhea 18260; KEGG R03220; MetaNetX MNXR96880.

Genes: WMC_RS09370, WMC_RS12260